One subsystem of output_orthofinder_from_LF82 (PaulineGHG/aucomana), a genome-scale metabolic model of an organism or community that the file does not name: 3 reactions and 3 genes.

reaction | equation | compartment | EC | gene rule | PMID
GTP cyclohydrolase I | GTP + H2O => H+ + formate + 7,8-dihydroneopterin 3'-triphosphate | cytosol | - | SF2238 | -
D-erythro-7,8-dihydroneopterin triphosphate epimerase | 7,8-dihydroneopterin 3'-triphosphate <=> 7,8-dihydromonapterin triphosphate | cytosol | - | SF2379 | -
Uncharacterized oxidoreductase ydgB | H+ + 7,8-dihydromonapterin + NADPH => 5,6,7,8-tetrahydromonapterin + NADP+ | cytosol | - | SF1627 | -

Subsystem: tetrahydromonapterin biosynthesis